Valine, leucine and isoleucine biosynthesis in Sulfurospirillum barnesii SES-3
Subsystem of KBase model GCF_000265295.1, a genome-scale metabolic model of Sulfurospirillum barnesii SES-3. It holds 9 reactions and 8 genes.
The model file names no subsystems; reactions are grouped by the subsystem or pathway that their identifiers have in BiGG, VMH, KEGG or MetaCyc, so a group may be only a fragment of its pathway.

1. (S)-2-Aceto-2-hydroxybutanoate:NADP+ oxidoreductase (isomerizing), EC 1.1.1.86, 5.4.99.3
   2-Aceto-2-hydroxybutanoate <=> (R)-3-Hydroxy-3-methyl-2-oxopentanoate  (cytosol)
   Genes: SULBA_RS04595
   KEGG R05069

2. (R)-2,3-Dihydroxy-3-methylpentanoate:NADP+ oxidoreductase (isomerizing), EC 1.1.1.86
   NADP + 2,3-Dihydroxy-3-methylvalerate <=> NADPH + H+ + (R)-3-Hydroxy-3-methyl-2-oxopentanoate  (cytosol)
   Genes: SULBA_RS04595
   KEGG R05068

3. L-Valine:pyruvate aminotransferase, EC 2.6.1.66
   Pyruvate + L-Valine <=> L-Alanine + 3-Methyl-2-oxobutanoate  (cytosol)
   Genes: SULBA_RS05265
   KEGG R01215

4. acetyl-CoA:3-methyl-2-oxobutanoate C-acetyltransferase (thioester-hydrolysing, carboxymethyl-forming), EC 2.3.3.13, 4.1.3.12
   H2O + Acetyl-CoA + 3-Methyl-2-oxobutanoate => CoA + H+ + 2-Isopropylmalate  (cytosol)
   Genes: SULBA_RS04085 and SULBA_RS09120
   KEGG R01213

5. 2-Isopropylmalate hydro-lyase, EC 4.2.1.33
   2-Isopropylmalate <=> H2O + 2-Isopropylmaleate  (cytosol)
   Genes: SULBA_RS07740 or SULBA_RS12465 or (SULBA_RS07740 and SULBA_RS12465)
   KEGG R03968

6. 3-Isopropylmalate hydro-lyase, EC 4.2.1.33
   3-Isopropylmalate <=> H2O + 2-Isopropylmaleate  (cytosol)
   Genes: SULBA_RS07740 or SULBA_RS12465 or (SULBA_RS07740 and SULBA_RS12465)
   KEGG R04001

7. 3-Isopropylmalate:NAD+ oxidoreductase, EC 1.1.1.85
   NAD + 3-Isopropylmalate <=> NADH + H+ + 2-isopropyl-3-oxosuccinate  (cytosol)
   Genes: SULBA_RS07735
   KEGG R04426

8. (R)-2,3-Dihydroxy-3-methylpentanoate hydro-lyase, EC 4.2.1.9
   2,3-Dihydroxy-3-methylvalerate => H2O + 3MOP  (cytosol)
   Genes: SULBA_RS00285
   KEGG R05070

9. (R)-2,3-Dihydroxy-3-methylbutanoate:NADP+ oxidoreductase (isomerizing), EC 1.1.1.86
   NADP + 2,3-Dihydroxy-isovalerate <=> NADPH + H+ + 2-Oxo-3-hydroxyisovalerate  (cytosol)
   Genes: SULBA_RS04595
   KEGG R04440

Genes: SULBA_RS04085, SULBA_RS09120, SULBA_RS04595, SULBA_RS05265, SULBA_RS07740, SULBA_RS12465, SULBA_RS07735, SULBA_RS00285